Arginine and proline metabolism in Ruminococcaceae nov ERR1022442
Subsystem of AGORA2 Ruminococcaceae nov ERR1022442, a genome-scale metabolic model of Ruminococcaceae nov ERR1022442, version 2.01. It holds 12 reactions and 12 genes.

1. 5-deoxyadenosine nuclosidase (5DOAN)
   5-Deoxyadenosine + H2O => 5-deoxyribose + Adenine  (cytosol)

2. acetylornithine transaminase (ACOTA), EC 2.6.1.11
   N(2)-acetyl-L-ornithine + 2-Oxoglutarate <=> 2-acetamido-5-oxopentanoate + L-glutamate  (cytosol)
   Genes: ERR1022442.contigs.RAST.CDS.778

3. glutamate 5-kinase (GLU5K), EC 2.7.2.11
   ATP + L-glutamate => ADP + L-Glutamate 5-phosphate  (cytosol)
   Genes: ERR1022442.contigs.RAST.CDS.89

4. Glutamate-5-semialdehyde dehydrogenase, reversible (G5SDr), EC 1.2.1.41
   L-Glutamate 5-phosphate + H+ + NADPH <=> L-Glutamate 5-semialdehyde + NADP+ + phosphate  (cytosol)
   Genes: ERR1022442.contigs.RAST.CDS.90

5. ornithine transacetylase (ORNTAC), EC 2.3.1.35
   N(2)-acetyl-L-ornithine + L-glutamate <=> N-acetyl-L-glutamate(2-) + Ornithine  (cytosol)
   Genes: ERR1022442.contigs.RAST.CDS.780

6. acetylglutamate kinase (ACGK), EC 2.7.2.8
   N-acetyl-L-glutamate(2-) + ATP => N-acetyl-L-gamma-glutamyl phosphate(3-) + ADP  (cytosol)
   Genes: ERR1022442.contigs.RAST.CDS.779

7. Adenosylmethionine Decarboxylase (ADMDC), EC 4.1.1.50
   S-Adenosyl-L-methionine + H+ => S-Adenosylmethioninamine + CO2  (cytosol)
   Genes: ERR1022442.contigs.RAST.CDS.236

8. arginine decarboxylase (ARGDC), EC 4.1.1.19
   L-arginine + H+ => agmatinium(2+) + CO2  (cytosol)
   Genes: ERR1022442.contigs.RAST.CDS.235 or ERR1022442.contigs.RAST.CDS.686

9. Agmantine deiminase (AGMD), EC 3.5.3.12
   agmatinium(2+) + H2O => N-Carbamoylputrescine + Ammonium  (cytosol)
   Genes: ERR1022442.contigs.RAST.CDS.566

10. L-Erythro-4-Hydroxyglutamate:2-Oxoglutarate Aminotransferase (EHGLAT), EC 2.6.1.1
   2-Oxoglutarate + erythro-4-hydroxy-L-glutamate(1-) => 4-hydroxy-2-oxoglutarate(2-) + L-glutamate  (cytosol)
   Genes: ERR1022442.contigs.RAST.CDS.2610 or ERR1022442.contigs.RAST.CDS.1552

11. L-ProlineNADP+ 5-oxidoreductase (P5CRyr), EC 1.5.1.2
   NADP+ + L-proline <=> 1-Pyrroline-5-carboxylate + 2 H+ + NADPH  (cytosol)
   Genes: ERR1022442.contigs.RAST.CDS.310

12. L-ProlineNAD+ 5-Oxidoreductase (PRO1x), EC 1.5.1.2, 1.5.99.8
   NAD+ + L-proline => 1-Pyrroline-5-carboxylate + 2 H+ + NADH  (cytosol)
   Genes: ERR1022442.contigs.RAST.CDS.310

Genes: ERR1022442.contigs.RAST.CDS.779, ERR1022442.contigs.RAST.CDS.778, ERR1022442.contigs.RAST.CDS.236, ERR1022442.contigs.RAST.CDS.566, ERR1022442.contigs.RAST.CDS.235, ERR1022442.contigs.RAST.CDS.686, ERR1022442.contigs.RAST.CDS.2610, ERR1022442.contigs.RAST.CDS.1552, ERR1022442.contigs.RAST.CDS.90, ERR1022442.contigs.RAST.CDS.89, ERR1022442.contigs.RAST.CDS.780, ERR1022442.contigs.RAST.CDS.310